Nitrotoluene degradation in Ruminococcus sp. CAG:177 (metagenomic species pangenome msp_0105)
Subsystem of Gut microbiome atlas model msp_0105, a genome-scale metabolic model of Ruminococcus sp. CAG:177 (metagenomic species pangenome msp_0105). It holds 3 reactions.
The model file names no subsystems; reactions are grouped by the subsystem or pathway that their identifiers have in BiGG, VMH, KEGG or MetaCyc, so a group may be only a fragment of its pathway.

1. rxn07804, EC 1.-.-.-
   2 NADPH + 2 H+ + Trinitrotoluene → H2O + 2 NADP + 4-Hydroxylamino-2,6-dinitrotoluene  (cytosol)

2. rxn07807, EC 1.-.-.-
   2 NADH + 2 H+ + Trinitrotoluene → H2O + 2 NAD + 4-Hydroxylamino-2,6-dinitrotoluene  (cytosol)

3. rxn07832, EC 1.-.-.-
   2 NADH + 2 H+ + Trinitrotoluene ⇌ H2O + 2 NAD + 2-Hydroxylamino-4,6-dinitrotoluene  (cytosol)